halo_metacyc_kegg (Halo-GEM): glycolysis II (from fructose 6-phosphate)
Organism: an organism that the file does not name
9 reactions and 11 genes.

- 2-phospho-D-glycerate ⇌ phosphoenolpyruvate + H2O in the system. phosphoglycerate enolase;phosphopyruvate hydratase (EC 4.2.1.11), encoded by TD01GL000733.
- ATP + pyruvate + H2O ⇌ AMP + phosphoenolpyruvate + 2 H+ + phosphate in the system. phosphoenolpyruvate synthetase;pyruvate, water dikinase (EC 2.7.9.2), encoded by TD01GL001683.
- ADP + phosphoenolpyruvate + H+ → ATP + pyruvate in the system. pyruvate kinase (EC 2.7.1.40), encoded by TD01GL001411 or TD01GL003014.
- 2-phospho-D-glycerate ⇌ 3-phospho-D-glycerate in the system. 2,3-bisphosphoglycerate-independent phosphoglycerate mutase;2,3-bisphosphoglycerate-dependent phosphoglycerate mutase;cofactor-independent phosphoglycerate mutase (EC 5.4.2.12), encoded by TD01GL000030.
- ATP + 3-phospho-D-glycerate ⇌ ADP + 3-phospho-D-glyceroyl phosphate in the system. phosphoglycerate kinase;3-phosphoglycerate kinase (EC 2.7.2.3), encoded by TD01GL000049.
- D-glyceraldehyde 3-phosphate + NAD+ + phosphate ⇌ 3-phospho-D-glyceroyl phosphate + NADH + H+ in the system. glyceraldehyde-3-phosphate dehydrogenase;NAD-dependent glyceraldehyde-3-phosphate dehydrogenase;glyceraldehyde 3-phosphate dehydrogenase;NAD+-dependent glyceraldehyde-3-phosphate dehydrogenase (EC 1.2.1.12), encoded by TD01GL001290 or TD01GL001582.
- ATP + beta-D-fructofuranose 6-phosphate → ADP + beta-D-fructose 1,6-bisphosphate + H+ in the system. 6-phosphofructose kinase;6-phosphofructokinase (EC 2.7.1.11), encoded by TD01GL002038.
- beta-D-fructose 1,6-bisphosphate ⇌ glycerone phosphate + D-glyceraldehyde 3-phosphate in the system. fructose-1,6-bisphosphate aldolase;D-fructose-1,6-bisphosphate D-glyceraldehyde-3-phosphate-lyase (glycerone-phosphate-forming);fructose bisphosphate aldolase;fructose-bisphosphate aldolase;D-fructose 1,6-bisphosphate aldolase (EC 4.1.2.13), encoded by TD01GL000048.
- D-glyceraldehyde 3-phosphate ⇌ glycerone phosphate in the system. triosephosphate isomerase;D-glyceraldehyde-3-phosphate aldose-ketose-isomerase;triose phosphate isomerase;triose-phosphate isomerase (EC 5.3.1.1), encoded by TD01GL000357.